2702.93 (emmamglass/bacterialvaginosis_interactions): Propanoate metabolism
Organism: Gardnerella vaginalis
4 reactions and 4 genes.
The model file names no subsystems; reactions are grouped by the subsystem or pathway that their identifiers have in BiGG, VMH, KEGG or MetaCyc, so a group may be only a fragment of its pathway.
Gene identifiers with a prefix, such as bpsp:AH67_06555, appear to be sequence matches in KEGG and can belong to other species.

reaction | equation | compartment | EC | gene rule | PMID
rxn00741_c: 2-Hydroxybutyrate:NAD+ oxidoreductase | 2-Hydroxybutyrate + NAD <=> NADH + H+ + 2-Oxobutyrate | cytosol | 1.1.1.27 | bpsp:AH67_06555 | -
rxn35425_c: 2-Oxobutanoate formate lyase | CoA + 2-Oxobutyrate <=> Formate + Propionyl-CoA | cytosol | 2.3.1.-, 2.3.1.54 | sij:SCIP_0732 | -
rxn28107_c: PTAALT-RXN | Propionyl-CoA + Phosphate <=> Propionyl phosphate + CoA | cytosol | 2.3.1.-, 2.3.1.222, 2.3.1.8 | sij:SCIP_0555 | -
rxn28091_c: ATP:propanoate phosphotransferase | Propionate + ATP <=> ADP + Propionyl phosphate | cytosol | 2.7.2.1, 2.7.2.15 | pdo:PSDT_0919 | -